Glutathione metabolism in Pseudomonas putida KT2440
Subsystem of Pseudomonas_SEED_model (SystemsBioinformatics/pub-data), a genome-scale metabolic model of Pseudomonas putida KT2440. It holds 8 reactions and 14 genes.
The model file names no subsystems; reactions are grouped by the subsystem or pathway that their identifiers have in BiGG, VMH, KEGG or MetaCyc, so a group may be only a fragment of its pathway.

reaction | equation | compartment | EC | gene rule | PMID
R_rxn00186_c0: 5 oxo L proline amidohydrolase ATP hydrolysing | ATP + 2 H2O + 5-Oxoproline => H+ + ADP + Phosphate + L-Glutamate | cytosol_0 | 3.5.2.9 | PP_2196 | -
R_rxn00646_c0: L glutamate L cysteine gamma ligase ADP forming | ATP + L-Glutamate + L-Cysteine => H+ + gamma-Glutamylcysteine + ADP + Phosphate | cytosol_0 | 6.3.2.2 | PP_0243 | -
R_rxn00351_c0: gamma L glutamyl L cysteine glycine ligase ADP forming | ATP + Glycine + gamma-Glutamylcysteine => H+ + ADP + Phosphate + GSH | cytosol_0 | 6.3.2.3 | PP_4993 | -
R_rxn00205_c0: glutathione hydrogen peroxide oxidoreductase | 2 GSH + H2O2 => 2 H2O + Oxidized glutathione | cytosol_0 | 1.11.1.9 | (PP_1874 or PP_0777 or PP_1686) or (PP_1874 or PP_0777 or PP_1686) | -
R_rxn00086_c0: glutathione NADP plus oxidoreductase | 2 GSH + NADP <=> H+ + NADPH + Oxidized glutathione | cytosol_0 | 1.6.4.2, 1.8.1.7 | PP_3819 | -
R_rxn06060_c0: Thiosulfate thiol sulfurtransferase | 2 GSH + H2S2O3 <=> H+ + Sulfite + H2S + Oxidized glutathione | cytosol_0 | 2.8.1.3 | PP_2435 or PP_4350 | -
R_rxn00350_c0: glutathione gamma glutamylaminopeptidase | GSH + H2O <=> L-Glutamate + Cys-Gly | cytosol_0 | 2.3.2.2, 3.4.19.13 | PP_4659 or PP_3535 | -
R_rxn00650_c0: L cysteinylglycine dipeptidase | H2O + Cys-Gly <=> Glycine + L-Cysteine | cytosol_0 | 3.4.11.1, 3.4.11.2, 3.4.11.23 | PP_1590 or PP_0980 or PP_2017 | -